SRR9220012.asm1 (Gibbons-Lab/2021_microbiome_course_data): TCA cycle
Organism: an organism or community that the file does not name
4 reactions and 8 genes.
The model file names no subsystems; reactions are grouped by the subsystem or pathway that their identifiers have in BiGG, VMH, KEGG or MetaCyc, so a group may be only a fragment of its pathway.

reaction | equation | compartment | EC | gene rule | PMID
FRD5 | Fumarate + Menaquinol 6 → Menaquinone 6 + Succinate | cytosol | 1.3.99.1 | k141_52_152 | -
PC: Pyruvate carboxylase | ATP + Bicarbonate + Pyruvate → ADP + H+ + Oxaloacetate + Phosphate | cytosol | 6.4.1.1 | k141_54_18 or k141_54_19 | -
PDHcr: Pyruvate dehydrogenase (dihydrolipoamide dehydrogenase) reversible | Dihydrolipoamide + NAD+ → H+ + Lipoamide + NADH | cytosol | 1.8.1.4 | k141_0_96 or k141_103_41 or k141_16_288 or k141_91_22 | -
AKGDa: Oxoglutarate dehydrogenase (lipoamide) | 2-Oxoglutarate + H+ + Lipoamide ⇌ CO2 + S Succinyldihydrolipoamide | cytosol | 1.2.4.2 | k141_49_123 | -